Antarctobacter_heliothermus (AuReMe/HoloInteract): starch biosynthesis
Organism: Antarctobacter heliothermus
3 reactions and 2 genes.
The model file names no subsystems; reactions are grouped by the subsystem or pathway that their identifiers have in BiGG, VMH, KEGG or MetaCyc, so a group may be only a fragment of its pathway.

1. RXN-14372
   α-amylose -> amylopectin  (cytosol)
   Genes: BSI__Pflu_U_BE1__k141_114331_6

2. RXN-14371
   a (1→4)-α-D-glucan -> a (1,6)-α-D-glucosyl-(1,4)-α-glucan  (cytosol)
   Genes: BSI__Pflu_U_BE1__k141_114331_6

3. RXN-14380
   a (1,6)-α-D-glucosyl-(1,4)-α-glucan + H2O -> a malto-oligosaccharide + a (1,6)-α-D-glucosyl-(1,4)-α-glucan  (cytosol)
   Genes: BSI__Pflu_U_BE1__k141_114331_9